Pathway: RNA degradation - Chromobacterium sp. Rain0013
KEGG pathway chru03018
Organism: Chromobacterium sp. Rain0013 (Prokaryotes > Bacteria > Betaproteobacteria > Chromobacterium)
Projected from a reference pathway through KEGG orthologs, so not all of it need apply to this organism.
Only part of this genome's gene assignments is listed here.
Class: Genetic Information Processing > Folding, sorting and degradation

Genes:
ppk1 (DXT74_09190): polyphosphate kinase [K00937; EC 2.7.4.1]
pnp (DXT74_18790): polyribonucleotide nucleotidyltransferase [K00962; EC 2.7.7.8]
recQ (DXT74_01880): ATP-dependent DNA helicase RecQ [K03654; EC 5.6.2.4]
groL (DXT74_06595): chaperonin GroEL [K04077; EC 5.6.1.7]
groL (DXT74_16145): chaperonin GroEL [K04077; EC 5.6.1.7]
DXT74_03555: RNA helicase [K11927; EC 5.6.2.7]
ppk2 (DXT74_18220): polyphosphate kinase [K22468; EC 2.7.4.34]
